Pathway: Metabolic pathways - Mycobacterium canettii CIPT 140070010 (part 6 of 8)
KEGG pathway mcx01100
Organism: Mycobacterium canettii CIPT 140070010 (Prokaryotes > Bacteria > Actinomycetota > Mycobacterium)
Genes are placed on KEGG's reference pathway by orthology. The organism may not use every step.

Further reactions
  L-Glutamate 5-semialdehyde <=> L-Glutamate. L-Glutamate 5-semialdehyde + NADP+ + H2O <=> L-Glutamate + NADPH + H+ (R13148, EC 1.2.1.88). Catalysed by 1-pyrroline-5-carboxylate dehydrogenase: rocA (BN42_21053).
  GDP-4-dehydro-6-deoxy-D-mannose <=> GDP-L-fucose. GDP-L-fucose + NADP+ <=> GDP-4-dehydro-6-deoxy-D-mannose + NADPH + H+ (R05692, EC 1.1.1.271). Catalysed by GDP-L-fucose synthase: epiA (BN42_21442).
  Hexadecanoic acid <=> Palmitoyl-CoA. ATP + Hexadecanoic acid + CoA <=> AMP + Palmitoyl-CoA + Diphosphate (R01280, EC 6.2.1.3). Catalysed by long-chain-fatty-acid---CoA ligase: BN42_40100; long-chain-fatty-acid---CoA ligase: fadD (BN42_41106).
  Ubiquinone + NADH + H+ => Ubiquinol + NAD+. Ubiquinone + NADH + H+ + 4 H+ <=> Ubiquinol + NAD+ + 4 H+ (R11945, EC 7.1.1.2). Catalysed by NADH-quinone oxidoreductase subunit A: nuoA (BN42_41188); NADH-quinone oxidoreductase subunit B: nuoB (BN42_41189); NADH-quinone oxidoreductase subunit C: nuoC (BN42_41190); NADH-quinone oxidoreductase subunit D: nuoD (BN42_41191); NADH-quinone oxidoreductase subunit E: nuoE (BN42_41192); NADH-quinone oxidoreductase subunit F: nuoF (BN42_41193); NADH-quinone oxidoreductase subunit G: nuoG (BN42_41194); NADH-quinone oxidoreductase subunit H: nuoH (BN42_41195); NADH-quinone oxidoreductase subunit I: nuoI (BN42_41196); NADH-quinone oxidoreductase subunit J: nuoJ (BN42_41197); NADH-quinone oxidoreductase subunit K: nuoK (BN42_41198); NADH-quinone oxidoreductase subunit L: nuoL (BN42_41199); NADH-quinone oxidoreductase subunit M: nuoM (BN42_41200); NADH-quinone oxidoreductase subunit N: nuoN (BN42_41201).
  D-Ribose 5-phosphate <=> 5-Phospho-alpha-D-ribose 1-diphosphate. ATP + D-Ribose 5-phosphate <=> AMP + 5-Phospho-alpha-D-ribose 1-diphosphate (R01049, EC 2.7.6.1). Catalysed by ribose-phosphate pyrophosphokinase: prsA (BN42_20841).
  D-Ribose 5-phosphate + D-Glyceraldehyde 3-phosphate + L-Glutamine <=> Pyridoxal phosphate. D-Ribose 5-phosphate + D-Glyceraldehyde 3-phosphate + L-Glutamine <=> Pyridoxal phosphate + L-Glutamate + 3 H2O + Orthophosphate (R10089, EC 4.3.3.6). Catalysed by pyridoxal 5'-phosphate synthase pdxS subunit: snzP (BN42_40591); pyridoxal 5'-phosphate synthase pdxT subunit: snoP (BN42_40589).
  2-Oxoadipate <=> Glutaryl-CoA. 2-Oxoadipate + CoA + NAD+ <=> Glutaryl-CoA + CO2 + NADH + H+ (R01933, EC 1.2.1.-). Catalysed by dihydrolipoyl dehydrogenase: lpd.
  Malonyl-[acyl-carrier protein] + Hexadecanoyl-[acp] <=> 3-Oxostearoyl-[acp]. Hexadecanoyl-[acp] + Malonyl-[acyl-carrier protein] <=> 3-Oxostearoyl-[acp] + Acyl-carrier protein + CO2 (R07762, EC 2.3.1.-). Catalysed by fatty acid synthase, bacteria type: fas.
  3-Oxostearoyl-[acp] <=> (3R)-3-Hydroxyoctadecanoyl-[acyl-carrier protein]. 3-Oxostearoyl-[acp] + NADPH + H+ <=> (3R)-3-Hydroxyoctadecanoyl-[acyl-carrier protein] + NADP+ (R07763, EC 1.1.1.100, 2.3.1.-). Catalysed by 3-oxoacyl-[acyl-carrier protein] reductase: fabG, BN42_90056; fatty acid synthase, bacteria type: fas.
  (3R)-3-Hydroxyoctadecanoyl-[acyl-carrier protein] <=> (2E)-Octadecenoyl-[acp]. (3R)-3-Hydroxyoctadecanoyl-[acyl-carrier protein] <=> (2E)-Octadecenoyl-[acp] + H2O (R07764, EC 2.3.1.-). Catalysed by fatty acid synthase, bacteria type: fas.
  (2E)-Octadecenoyl-[acp] <=> Octadecanoyl-[acyl-carrier protein]. (2E)-Octadecenoyl-[acp] + NADH + H+ <=> Octadecanoyl-[acyl-carrier protein] + NAD+ (R07765, EC 2.3.1.-). Catalysed by fatty acid synthase, bacteria type: fas.
  Retinol <=> Retinal. Retinol + NAD+ <=> Retinal + NADH + H+ (R02124, EC 1.1.1.1). Catalysed by alcohol dehydrogenase: adh (BN42_21461); S-(hydroxymethyl)glutathione dehydrogenase / alcohol dehydrogenase: adhB (BN42_20519); alcohol dehydrogenase, propanol-preferring: adhA (BN42_30125).
  CoA <=> Acyl-carrier protein. CoA + Apo-[acyl-carrier protein] <=> Adenosine 3',5'-bisphosphate + Acyl-carrier protein (R01625, EC 2.7.8.7). Catalysed by holo-[acyl-carrier protein] synthase: acpS (BN42_40481); enterobactin synthetase component D / holo-[acyl-carrier protein] synthase: BN42_40772.
  Pantetheine 4'-phosphate <=> Dephospho-CoA. Dephospho-CoA + H2O <=> Pantetheine 4'-phosphate + AMP (R03036, EC 3.6.1.9). Catalysed by nucleoside triphosphate diphosphatase: BN42_20846.
  Hexadecanoyl-[acp] <=> Hexadecenoyl-[acyl-carrier protein]. Hexadecanoyl-[acp] + 2 Reduced ferredoxin + Oxygen + 2 H+ <=> Hexadecenoyl-[acyl-carrier protein] + 2 Oxidized ferredoxin + 2 H2O (R08161, EC 1.14.19.2). Catalysed by acyl-[acyl-carrier protein] desaturase: desA (BN42_20586); acyl-[acyl-carrier protein] desaturase: desA (BN42_20941).
  Hexadecanoyl-[acp] <=> Palmitoyl-CoA. Hexadecanoyl-[acp] + CoA <=> Palmitoyl-CoA + Acyl-carrier protein (R10700, EC 2.3.1.-). Catalysed by fatty acid synthase, bacteria type: fas.
  Acetoacetyl-CoA <=> Acetoacetate. Succinyl-CoA + Acetoacetate <=> Succinate + Acetoacetyl-CoA (R00410, EC 2.8.3.5). Catalysed by 3-oxoacid CoA-transferase subunit A: scoA (BN42_40461); 3-oxoacid CoA-transferase subunit B: scoB (BN42_40460).
  Acetoacetyl-CoA <=> (S)-3-Hydroxybutanoyl-CoA. (S)-3-Hydroxybutanoyl-CoA + NADP+ <=> Acetoacetyl-CoA + NADPH + H+ (R01976, EC 1.1.1.157). Catalysed by 3-hydroxybutyryl-CoA dehydrogenase: fadB.
  (S)-3-Hydroxybutanoyl-CoA <=> (R)-3-Hydroxybutanoyl-CoA (R03276, EC 5.1.2.3). Catalysed by 3-hydroxyacyl-CoA dehydrogenase / enoyl-CoA hydratase / 3-hydroxybutyryl-CoA epimerase: fadB.
  3-Oxopropanoate <=> beta-Alanine. beta-Alanine + 2-Oxoglutarate <=> 3-Oxopropanoate + L-Glutamate (R00908, EC 2.6.1.19). Catalysed by 4-aminobutyrate aminotransferase / (S)-3-amino-2-methylpropionate transaminase / 5-aminovalerate transaminase: gabT.
  Propanoyl-CoA <=> Propanoyl phosphate. Propanoyl-CoA + Orthophosphate <=> Propanoyl phosphate + CoA (R00921, EC 2.3.1.8). Catalysed by phosphate acetyltransferase: pta.
  Propanoyl-CoA <=> 2-Methylacetoacetyl-CoA. Propanoyl-CoA + Acetyl-CoA <=> CoA + 2-Methylacetoacetyl-CoA (R00927, EC 2.3.1.16). Catalysed by acetyl-CoA acyltransferase: fadA, ltp.
  Propanoyl-CoA <=> Enzyme N6-(S-propyldihydrolipoyl)lysine. Propanoyl-CoA + Enzyme N6-(dihydrolipoyl)lysine <=> CoA + Enzyme N6-(S-propyldihydrolipoyl)lysine (R10998, EC 2.3.1.168). Catalysed by 2-oxoisovalerate dehydrogenase E2 component (dihydrolipoyl transacylase): pdhC.
  2,5-Dichloro-4-oxohex-2-enedioate <=> 2,5-Dichloro-carboxymethylenebut-2-en-4-olide. 2,5-Dichloro-carboxymethylenebut-2-en-4-olide + H2O <=> 2,5-Dichloro-4-oxohex-2-enedioate (R06835, EC 3.1.1.45). Catalysed by carboxymethylenebutenolidase: BN42_30358, BN42_40744.
  L-Glutamate <=> L-Glutamine. L-Glutamine + H2O <=> L-Glutamate + Ammonia (R00256, EC 3.5.1.2, 6.3.5.5). Catalysed by carbamoyl-phosphate synthase large subunit: carB; carbamoyl-phosphate synthase small subunit: carA; phosphoribosylformylglycinamidine synthase subunit PurQ / glutaminase: purQ.
  L-Glutamate <=> D-Glutamate (R00260, EC 5.1.1.3). Catalysed by glutamate racemase: murI (BN42_21247).
  2-Oxoglutarate <=> L-Glutamate. 2 L-Glutamate + NADP+ <=> L-Glutamine + 2-Oxoglutarate + NADPH + H+ (R00114, EC 1.4.1.13). Catalysed by glutamate synthase (NADPH) large chain: gltB; glutamate synthase (NADPH) small chain: gltD.
  L-Glutamate <=> (S)-1-Pyrroline-5-carboxylate. (S)-1-Pyrroline-5-carboxylate + NAD+ + 2 H2O <=> L-Glutamate + NADH + H+ (R00707, EC 1.2.1.88). Catalysed by 1-pyrroline-5-carboxylate dehydrogenase: rocA.
  2-Oxoglutarate <=> L-Glutamate. L-Glutamate + NAD+ + H2O <=> 2-Oxoglutarate + Ammonia + NADH + H+ (R00243, EC 1.4.1.2). Catalysed by glutamate dehydrogenase: gdh (BN42_40426).
  Glycine + 2-Oxoglutarate <=> Glyoxylate + L-Glutamate. Glycine + H2O + Oxygen <=> Glyoxylate + Ammonia + Hydrogen peroxide (R00366, EC 1.4.3.3). Catalysed by D-amino-acid oxidase: aao (BN42_30196).
  L-erythro-4-Hydroxyglutamate <=> L-1-Pyrroline-3-hydroxy-5-carboxylate. L-1-Pyrroline-3-hydroxy-5-carboxylate + NAD+ + 2 H2O <=> L-erythro-4-Hydroxyglutamate + NADH + H+ (R04444, EC 1.2.1.88). Catalysed by 1-pyrroline-5-carboxylate dehydrogenase: rocA.
  L-erythro-4-Hydroxyglutamate <=> L-1-Pyrroline-3-hydroxy-5-carboxylate. L-1-Pyrroline-3-hydroxy-5-carboxylate + NADP+ + 2 H2O <=> L-erythro-4-Hydroxyglutamate + NADPH + H+ (R04445, EC 1.2.1.88). Catalysed by 1-pyrroline-5-carboxylate dehydrogenase: rocA.
  L-erythro-4-Hydroxyglutamate <=> L-4-Hydroxyglutamate semialdehyde. L-erythro-4-Hydroxyglutamate + NADH + H+ <=> L-4-Hydroxyglutamate semialdehyde + NAD+ + H2O (R05051, EC 1.2.1.88). Catalysed by 1-pyrroline-5-carboxylate dehydrogenase: rocA.
  Glyoxylate <=> Glycolate. Glycolate + Acceptor <=> Glyoxylate + Reduced acceptor (R00476, EC 1.1.99.14). Catalysed by glycolate dehydrogenase FAD-linked subunit: BN42_21131, BN42_40199.
  Pyruvate <=> (S)-Lactate. (S)-Lactate + 2 Ferricytochrome c <=> Pyruvate + 2 Ferrocytochrome c + 2 H+ (R00196, EC 1.1.2.3). Catalysed by L-lactate dehydrogenase (cytochrome): lldD (BN42_30137).
  Acetate <=> Acetyl adenylate. ATP + Acetate <=> Diphosphate + Acetyl adenylate (R00316, EC 6.2.1.1). Catalysed by acetyl-CoA synthetase: acs.
  Acetyl adenylate <=> Acetyl-CoA. Acetyl adenylate + CoA <=> AMP + Acetyl-CoA (R00236, EC 6.2.1.1). Catalysed by acetyl-CoA synthetase: acs.
  Acetaldehyde <=> Acetate. Acetaldehyde + NAD+ + H2O <=> Acetate + NADH + H+ (R00710, EC 1.2.1.3). Catalysed by aldehyde dehydrogenase (NAD+): BN42_10186, BN42_10267, aldA.
  Acetaldehyde <=> Acetate. Acetaldehyde + NADP+ + H2O <=> Acetate + NADPH + H+ (R00711, EC 1.2.1.-). Catalysed by aldehyde dehydrogenase: BN42_20182.
  Acetyl phosphate <=> Acetate. Acetyl phosphate + H2O <=> Acetate + Orthophosphate (R00317, EC 3.6.1.7). Catalysed by acylphosphatase: acyP (BN42_40920).
  Pyruvate <=> L-Cysteine. L-Cysteine + H2O <=> Hydrogen sulfide + Pyruvate + Ammonia (R00782, EC 4.4.1.13). Catalysed by cysteine-S-conjugate beta-lyase: BN42_10108, BN42_40212.
  L-Cystine <=> Thiocysteine. L-Cystine + H2O <=> Pyruvate + Ammonia + Thiocysteine (R02408, EC 4.4.1.13). Catalysed by cysteine-S-conjugate beta-lyase: BN42_10108, BN42_40212.
  D-Alanine <=> D-Alanyl-D-alanine. ATP + 2 D-Alanine <=> ADP + Orthophosphate + D-Alanyl-D-alanine (R01150, EC 6.3.2.4). Catalysed by D-alanine-D-alanine ligase: ddlA (BN42_40985).
  Pyruvate <=> Mercaptopyruvate. Mercaptopyruvate + Thioredoxin <=> Hydrogen sulfide + Pyruvate + Thioredoxin disulfide (R03105, EC 2.8.1.2). Catalysed by thiosulfate/3-mercaptopyruvate sulfurtransferase: cysA (BN42_20577), sseB (BN42_40210), cysA (BN42_41150), sseA (BN42_41341).
  L-Cysteine + [Enzyme]-cysteine <=> [Enzyme]-S-sulfanylcysteine. [Enzyme]-cysteine + L-Cysteine <=> [Enzyme]-S-sulfanylcysteine + L-Alanine (R07460, EC 2.8.1.7). Catalysed by cysteine desulfurase: iscS (BN42_41028).
  3-Sulfino-L-alanine <=> Hypotaurine. 3-Sulfino-L-alanine <=> Hypotaurine + CO2 (R02466, EC 4.1.1.15). Catalysed by glutamate decarboxylase: gadB.
  Taurine <=> L-Cysteate. L-Cysteate <=> Taurine + CO2 (R01682, EC 4.1.1.15). Catalysed by glutamate decarboxylase: gadB.
  Phosphoenolpyruvate <=> Pyruvate. Nucleoside triphosphate + Pyruvate <=> NDP + Phosphoenolpyruvate (R02320, EC 2.7.1.40). Catalysed by pyruvate kinase: pykA.
  Phosphoenolpyruvate <=> Enolpyruvoyl-2-diphospho-5'-guanosine. Phosphoenolpyruvate + GTP <=> Enolpyruvoyl-2-diphospho-5'-guanosine + Diphosphate (R12646, EC 2.7.7.105). Catalysed by 2-phospho-L-lactate/phosphoenolpyruvate guanylyltransferase: BN42_40987.
  Enolpyruvoyl-2-diphospho-5'-guanosine <=> Dehydro coenzyme F420-0. Enolpyruvoyl-2-diphospho-5'-guanosine + 7,8-Didemethyl-8-hydroxy-5-deazariboflavin <=> GMP + Dehydro coenzyme F420-0 (R12648, EC 2.7.8.28). Catalysed by LPPG:FO 2-phospho-L-lactate transferase: cofD.
  Dehydro coenzyme F420-0 <=> Coenzyme F420-0. Coenzyme F420-0 + FMN <=> Dehydro coenzyme F420-0 + Reduced FMN (R12720, EC 1.3.8.17). Catalysed by dehydro coenzyme F420 reductase / coenzyme F420-0:L-glutamate ligase / coenzyme F420-1:gamma-L-glutamate ligase: fbiB.
  Oxaloacetate <=> L-Aspartate. L-Aspartate + H2O + Oxygen <=> Oxaloacetate + Ammonia + Hydrogen peroxide (R00357, EC 1.4.3.16). Catalysed by L-aspartate oxidase: nadB.
  2-Oxoglutarate <=> Succinyl-CoA. 2-Oxoglutarate + CoA + NAD+ <=> Succinyl-CoA + CO2 + NADH + H+ (R08549, EC 1.2.1.105). Catalysed by dihydrolipoyl dehydrogenase: lpd; multifunctional 2-oxoglutarate metabolism enzyme: kgd.
  D-Glutamate <=> D-Glutamine. D-Glutamine + H2O <=> D-Glutamate + Ammonia (R01579, EC 3.5.1.2). Catalysed by phosphoribosylformylglycinamidine synthase subunit PurQ / glutaminase: purQ.
  Lanosterol <=> 4,4-Dimethyl-5alpha-cholesta-8,14,24-trien-3beta-ol. Lanosterol + 6 Reduced ferredoxin + 6 H+ + 3 Oxygen <=> 4,4-Dimethyl-5alpha-cholesta-8,14,24-trien-3beta-ol + Formate + 6 Oxidized ferredoxin + 4 H2O (R12323, EC 1.14.15.36). Catalysed by sterol 14alpha-demethylase: cyp.
  2-Methylpropanoyl-CoA <=> 2-Methylprop-2-enoyl-CoA. 2-Methylpropanoyl-CoA + Acceptor <=> 2-Methylprop-2-enoyl-CoA + Reduced acceptor (R02661, EC 1.3.8.5, 1.3.8.7). Catalysed by acyl-CoA dehydrogenase: fadE; short-chain 2-methylacyl-CoA dehydrogenase: fadE (BN42_40456).
  2-Methylprop-2-enoyl-CoA <=> (S)-3-Hydroxyisobutyryl-CoA. 2-Methylprop-2-enoyl-CoA + H2O <=> (S)-3-Hydroxyisobutyryl-CoA (R04224, EC 4.2.1.17). Catalysed by enoyl-CoA hydratase: echA; 3-hydroxyacyl-CoA dehydrogenase / enoyl-CoA hydratase / 3-hydroxybutyryl-CoA epimerase: fadB.
  (S)-3-Hydroxyisobutyrate <=> (S)-Methylmalonate semialdehyde. (S)-3-Hydroxyisobutyrate + NAD+ <=> (S)-Methylmalonate semialdehyde + NADH + H+ (R05066, EC 1.1.1.31). Catalysed by 3-hydroxyisobutyrate dehydrogenase: mmsB (BN42_20508).
  (S)-Methylmalonate semialdehyde <=> Propanoyl-CoA. (S)-Methylmalonate semialdehyde + CoA + NAD+ <=> Propanoyl-CoA + CO2 + NADH + H+ (R00935, EC 1.2.1.27). Catalysed by malonate-semialdehyde dehydrogenase (acetylating) / methylmalonate-semialdehyde dehydrogenase: mmsA.
  (S)-Methylmalonate semialdehyde <=> Methylmalonate. (S)-Methylmalonate semialdehyde + NAD+ + H2O <=> Methylmalonate + NADH + H+ (R03869, EC 1.2.1.3). Catalysed by aldehyde dehydrogenase (NAD+): BN42_10186, BN42_10267, aldA.
  (S)-Methylmalonate semialdehyde <=> L-3-Aminoisobutanoate. L-3-Aminoisobutanoate + 2-Oxoglutarate <=> (S)-Methylmalonate semialdehyde + L-Glutamate (R04188, EC 2.6.1.22). Catalysed by 4-aminobutyrate aminotransferase / (S)-3-amino-2-methylpropionate transaminase / 5-aminovalerate transaminase: gabT.
  2-Methylpropanoyl-CoA <=> [Dihydrolipoyllysine-residue (2-methylpropanoyl)transferase] S-(2-methylpropanoyl)dihydrolipoyllysine. 2-Methylpropanoyl-CoA + Enzyme N6-(dihydrolipoyl)lysine <=> CoA + [Dihydrolipoyllysine-residue (2-methylpropanoyl)transferase] S-(2-methylpropanoyl)dihydrolipoyllysine (R02662, EC 2.3.1.168). Catalysed by 2-oxoisovalerate dehydrogenase E2 component (dihydrolipoyl transacylase): pdhC.
  2-Phenylacetamide <=> Phenylacetic acid. 2-Phenylacetamide + H2O <=> Phenylacetic acid + Ammonia (R02540, EC 3.5.1.4). Catalysed by amidase: amiB (BN42_21137), amiA (BN42_40296), amiC (BN42_40883), BN42_41219, amiD (BN42_50035).
  L-Phenylalanine <=> 2-Phenylacetamide. L-Phenylalanine + Oxygen <=> 2-Phenylacetamide + CO2 (R00698, EC 1.11.1.21). Catalysed by catalase-peroxidase: katG (BN42_30200).
  Mandelonitrile <=> Prunasin. Prunasin + H2O <=> Mandelonitrile + D-Glucose (R02558, EC 3.2.1.21). Catalysed by beta-glucosidase: bglS (BN42_10229).
  Prunasin <=> Amygdalin. Prunasin + D-Glucose <=> Amygdalin + H2O (R02985, EC 3.2.1.21). Catalysed by beta-glucosidase: bglS.
  Quercetin <=> Isoquercitrin. Isoquercitrin + H2O <=> Quercetin + beta-D-Glucose (R13065, EC 3.2.1.21). Catalysed by beta-glucosidase: bglS.
  4-Coumaryl alcohol <=> p-Hydroxyphenyl lignin (R04007, EC 1.11.1.21). Catalysed by catalase-peroxidase: katG.
  Coniferyl alcohol <=> Guaiacyl lignin (R02596, EC 1.11.1.21). Catalysed by catalase-peroxidase: katG.
  Sinapyl alcohol <=> Syringyl lignin (R03919, EC 1.11.1.21). Catalysed by catalase-peroxidase: katG.
  Itaconate <=> Itaconyl-CoA. ATP + Itaconate + CoA <=> ADP + Orthophosphate + Itaconyl-CoA (R02404, EC 6.2.1.5). Catalysed by succinyl-CoA synthetase alpha subunit: sucD; succinyl-CoA synthetase beta subunit: sucC.
  D-Fructose 6-phosphate <=> D-Fructose 1,6-bisphosphate. Diphosphate + D-Fructose 6-phosphate <=> Orthophosphate + D-Fructose 1,6-bisphosphate (R00764, EC 2.7.1.90). Catalysed by ATP-dependent phosphofructokinase / diphosphate-dependent phosphofructokinase: pfkA.
  GTP <=> GMP. GTP + H2O <=> GMP + Diphosphate (R00426, EC 3.6.1.9). Catalysed by nucleoside triphosphate diphosphatase: BN42_20846.
  GTP <=> Guanosine 3'-diphosphate 5'-triphosphate. ATP + GTP <=> AMP + Guanosine 3'-diphosphate 5'-triphosphate (R00429, EC 2.7.6.5). Catalysed by GTP diphosphokinase / guanosine-3',5'-bis(diphosphate) 3'-diphosphatase: relA (BN42_40565).
  Guanosine 3'-diphosphate 5'-triphosphate <=> Guanosine 3',5'-bis(diphosphate). Guanosine 3'-diphosphate 5'-triphosphate + H2O <=> Guanosine 3',5'-bis(diphosphate) + Orthophosphate (R03409, EC 3.6.1.11, 3.6.1.40). Catalysed by exopolyphosphatase / guanosine-5'-triphosphate,3'-diphosphate pyrophosphatase: BN42_20225, BN42_20851.
  Guanosine 3',5'-bis(diphosphate) <=> GDP. Guanosine 3',5'-bis(diphosphate) + H2O <=> GDP + Diphosphate (R00336, EC 3.1.7.2). Catalysed by GTP diphosphokinase / guanosine-3',5'-bis(diphosphate) 3'-diphosphatase: relA.
  GDP <=> GTP. GTP + Pyruvate <=> GDP + Phosphoenolpyruvate (R00430, EC 2.7.1.40). Catalysed by pyruvate kinase: pykA.
  GTP <=> 3',5'-Cyclic GMP. GTP <=> 3',5'-Cyclic GMP + Diphosphate (R00434, EC 4.6.1.1). Catalysed by adenylate cyclase: BN42_21138, cya (BN42_21548), BN42_90147.
  Guanosine <=> Guanine. Guanosine + H2O <=> Guanine + D-Ribose (R01677, EC 3.2.2.1). Catalysed by purine nucleosidase: iunH (BN42_50050).
  Guanine <=> GMP. GMP + Diphosphate <=> Guanine + 5-Phospho-alpha-D-ribose 1-diphosphate (R01229, EC 2.4.2.8). Catalysed by hypoxanthine phosphoribosyltransferase: hpt (BN42_90125).
  Xanthosine <=> Xanthine. Xanthosine + H2O <=> Xanthine + D-Ribose (R02143, EC 3.2.2.1). Catalysed by purine nucleosidase: iunH.
  Xanthine <=> Xanthosine 5'-phosphate. Xanthosine 5'-phosphate + Diphosphate <=> Xanthine + 5-Phospho-alpha-D-ribose 1-diphosphate (R02142, EC 2.4.2.8). Catalysed by hypoxanthine phosphoribosyltransferase: hpt.
  Xanthosine <=> Xanthine. Xanthosine + Orthophosphate <=> Xanthine + alpha-D-Ribose 1-phosphate (R02297, EC 2.4.2.1). Catalysed by purine-nucleoside phosphorylase: deoD.
  1,7-Dimethylxanthine <=> 5-Acetylamino-6-formylamino-3-methyluracil (R07940, EC 2.3.1.5). Catalysed by arylamine N-acetyltransferase: nat (BN42_90063).
  dGTP <=> dGMP. dGTP + H2O <=> dGMP + Diphosphate (R01855, EC 3.6.1.-). Catalysed by XTP/dITP diphosphohydrolase: BN42_21250.
  dGTP <=> Deoxyguanosine. dGTP + H2O <=> Deoxyguanosine + Triphosphate (R01856, EC 3.1.5.1). Catalysed by dGTPase: dgt (BN42_40276).
  Deoxyguanosine <=> Guanine. Deoxyguanosine + Orthophosphate <=> Guanine + 2-Deoxy-D-ribose 1-phosphate (R01969, EC 2.4.2.1). Catalysed by purine-nucleoside phosphorylase: deoD.
  Dihydrofolate <=> Folate. Dihydrofolate + NAD+ <=> Folate + NADH + H+ (R02235, EC 1.5.1.3). Catalysed by dihydrofolate reductase: dfrA.
  Folate <=> Tetrahydrofolate. Tetrahydrofolate + 2 NAD+ <=> Folate + 2 NADH + 2 H+ (R00937, EC 1.5.1.3). Catalysed by dihydrofolate reductase: dfrA.
  Tetrahydrofolate <=> 10-Formyltetrahydrofolate. 10-Formyltetrahydrofolate + H2O <=> Formate + Tetrahydrofolate (R00944, EC 3.5.1.10). Catalysed by formyltetrahydrofolate deformylase: purU (BN42_40964).
  Folinic acid <=> 5,10-Methenyltetrahydrofolate. ATP + Folinic acid + H+ <=> ADP + Orthophosphate + 5,10-Methenyltetrahydrofolate (R02301, EC 6.3.3.2). Catalysed by 5-formyltetrahydrofolate cyclo-ligase: BN42_20814.
  Tetrahydrofolate <=> 10-Formyltetrahydrofolate. L-Methionyl-tRNA + 10-Formyltetrahydrofolate <=> Tetrahydrofolate + N-Formylmethionyl-tRNA (R03940, EC 2.1.2.9). Catalysed by methionyl-tRNA formyltransferase: fmt (BN42_21322).
  Tetrahydrofolate <=> 5,10-Methenyltetrahydrofolate. 5'-Phosphoribosylglycinamide + 5,10-Methenyltetrahydrofolate + H2O <=> 5'-Phosphoribosyl-N-formylglycinamide + Tetrahydrofolate (R04326, EC 2.1.2.2). Catalysed by phosphoribosylglycinamide formyltransferase 1: purN.
  Folate <=> Tetrahydrofolate. Tetrahydrofolate + 2 NADP+ <=> Folate + 2 NADPH + 2 H+ (R00940, EC 1.5.1.3). Catalysed by dihydrofolate reductase: dfrA.
  Dihydrofolate <=> Folate. Dihydrofolate + NADP+ <=> Folate + NADPH + H+ (R02236, EC 1.5.1.3). Catalysed by dihydrofolate reductase: dfrA.
  L-Methionine <=> Methanethiol. O-Acetyl-L-homoserine + Methanethiol <=> L-Methionine + Acetate (R00651, EC 2.5.1.49). Catalysed by O-acetylhomoserine (thiol)-lyase: cysD (BN42_41404).
  Thiosulfate <=> Sulfite. Thiosulfate + Cyanide ion <=> Sulfite + Thiocyanate (R01931, EC 2.8.1.1). Catalysed by thiosulfate/3-mercaptopyruvate sulfurtransferase: cysA, sseB, sseA.
  Adenylyl sulfate <=> P1,P4-Bis(5'-adenosyl)tetraphosphate. Adenylyl sulfate + ATP <=> Sulfate + P1,P4-Bis(5'-adenosyl)tetraphosphate (R01618, EC 2.7.7.53). Catalysed by ATP adenylyltransferase: BN42_40598.
  AMP <=> Adenosine. ATP + Adenosine <=> ADP + AMP (R00185, EC 2.7.1.20). Catalysed by adenosine kinase: adoK (BN42_40117).
  Adenosine <=> Adenine. Adenosine + H2O <=> Adenine + D-Ribose (R01245, EC 3.2.2.1). Catalysed by purine nucleosidase: iunH.
  Adenosine <=> Adenine. Adenosine + Orthophosphate <=> Adenine + alpha-D-Ribose 1-phosphate (R01561, EC 2.4.2.1). Catalysed by purine-nucleoside phosphorylase: deoD; purine-nucleoside/S-methyl-5'-thioadenosine phosphorylase / adenosine deaminase: yfiH.
  AMP <=> Adenine. AMP + Diphosphate <=> Adenine + 5-Phospho-alpha-D-ribose 1-diphosphate (R00190, EC 2.4.2.7). Catalysed by adenine phosphoribosyltransferase: apt (BN42_40566).
  P1,P4-Bis(5'-adenosyl)tetraphosphate <=> ADP. ADP + ATP <=> Orthophosphate + P1,P4-Bis(5'-adenosyl)tetraphosphate (R00126, EC 2.7.7.53). Catalysed by ATP adenylyltransferase: BN42_40598.
  ATP <=> AMP. ATP + H2O <=> AMP + Diphosphate (R00087, EC 3.6.1.9). Catalysed by nucleoside triphosphate diphosphatase: BN42_20846.
  ATP <=> 3',5'-Cyclic AMP. ATP <=> 3',5'-Cyclic AMP + Diphosphate (R00089, EC 4.6.1.1). Catalysed by adenylate cyclase: BN42_21138, cya, BN42_90147.
  3',5'-Cyclic AMP <=> AMP. 3',5'-Cyclic AMP + H2O <=> AMP (R00191, EC 3.1.4.53). Catalysed by 3',5'-cyclic-AMP phosphodiesterase: BN42_20566.
  dATP <=> dADP. dATP + Pyruvate <=> dADP + Phosphoenolpyruvate (R01138, EC 2.7.1.40). Catalysed by pyruvate kinase: pykA.
  dADP <=> dAMP. ATP + dAMP <=> ADP + dADP (R01547, EC 2.7.4.3). Catalysed by adenylate kinase: adk.
  Deoxyadenosine <=> Deoxyinosine. Deoxyadenosine + H2O <=> Deoxyinosine + Ammonia (R02556, EC 3.5.4.4). Catalysed by adenosine deaminase: add.
  Deoxyadenosine <=> Adenine. Deoxyadenosine + Orthophosphate <=> Adenine + 2-Deoxy-D-ribose 1-phosphate (R02557, EC 2.4.2.1). Catalysed by purine-nucleoside phosphorylase: deoD.
  Sulfite <=> Sulfate. Sulfite + Oxygen + H2O <=> Sulfate + Hydrogen peroxide (R00533, EC 1.8.3.1). Catalysed by sulfite oxidase: BN42_30006.
  Methanethiol <=> Dimethyl sulfide. S-Adenosyl-L-methionine + Methanethiol <=> S-Adenosyl-L-homocysteine + Dimethyl sulfide (R11546, EC 2.1.1.334). Catalysed by methanethiol S-methyltransferase: BN42_41288.
  Cob(I)yrinate a,c diamide <=> Adenosyl cobyrinate a,c diamide. Cob(I)yrinate a,c diamide + ATP <=> Adenosyl cobyrinate a,c diamide + Triphosphate (R05220, EC 2.5.1.17). Catalysed by cob(I)alamin adenosyltransferase: BN42_21210; cob(I)alamin adenosyltransferase: cobO.
  1-(5'-Phosphoribosyl)-5-amino-4-imidazolecarboxamide <=> 5-Amino-4-imidazolecarboxyamide. 1-(5'-Phosphoribosyl)-5-amino-4-imidazolecarboxamide + Diphosphate <=> 5-Amino-4-imidazolecarboxyamide + 5-Phospho-alpha-D-ribose 1-diphosphate (R04378, EC 2.4.2.7). Catalysed by adenine phosphoribosyltransferase: apt.
  Inosine <=> Hypoxanthine. Inosine + H2O <=> Hypoxanthine + D-Ribose (R01770, EC 3.2.2.1). Catalysed by purine nucleosidase: iunH.
  Hypoxanthine <=> Deoxyinosine. Deoxyinosine + Orthophosphate <=> Hypoxanthine + 2-Deoxy-D-ribose 1-phosphate (R02748, EC 2.4.2.1). Catalysed by purine-nucleoside phosphorylase: deoD.
  IMP <=> Hypoxanthine. IMP + Diphosphate <=> Hypoxanthine + 5-Phospho-alpha-D-ribose 1-diphosphate (R01132, EC 2.4.2.8). Catalysed by hypoxanthine phosphoribosyltransferase: hpt.
  IMP <=> GMP. IMP + Ammonia + NADP+ <=> GMP + NADPH + H+ (R01134, EC 1.7.1.7). Catalysed by GMP reductase: guaB (BN42_30106).
  Dimethylallyl diphosphate <=> tRNA containing 6-isopentenyladenosine. Dimethylallyl diphosphate + tRNA adenine <=> Diphosphate + tRNA containing 6-isopentenyladenosine (R01122, EC 2.5.1.75). Catalysed by tRNA dimethylallyltransferase: miaA (BN42_40703).
  3-Methyl-2-oxobutanoic acid <=> L-Valine. L-Valine + Pyruvate <=> 3-Methyl-2-oxobutanoic acid + L-Alanine (R01215, EC 2.6.1.66). Catalysed by alanine-synthesizing transaminase: BN42_20066.
  3-Methyl-2-oxobutanoic acid <=> [Dihydrolipoyllysine-residue (2-methylpropanoyl)transferase] S-(2-methylpropanoyl)dihydrolipoyllysine. 3-Methyl-2-oxobutanoic acid + Enzyme N6-(lipoyl)lysine <=> [Dihydrolipoyllysine-residue (2-methylpropanoyl)transferase] S-(2-methylpropanoyl)dihydrolipoyllysine + CO2 (R01701, EC 1.2.4.4). Catalysed by 2-oxoisovalerate dehydrogenase E1 component subunit alpha: pdhA; 2-oxoisovalerate dehydrogenase E1 component subunit beta: pdhB.
  2-Oxobutanoate <=> 2-(alpha-Hydroxypropyl)thiamine diphosphate. 2-Oxobutanoate + Thiamin diphosphate <=> 2-(alpha-Hydroxypropyl)thiamine diphosphate + CO2 (R10996, EC 1.2.4.4). Catalysed by 2-oxoisovalerate dehydrogenase E1 component subunit alpha: pdhA; 2-oxoisovalerate dehydrogenase E1 component subunit beta: pdhB.
  2-(alpha-Hydroxypropyl)thiamine diphosphate <=> Enzyme N6-(S-propyldihydrolipoyl)lysine. 2-(alpha-Hydroxypropyl)thiamine diphosphate + Enzyme N6-(lipoyl)lysine <=> Enzyme N6-(S-propyldihydrolipoyl)lysine + Thiamin diphosphate (R10997, EC 1.2.4.4). Catalysed by 2-oxoisovalerate dehydrogenase E1 component subunit alpha: pdhA; 2-oxoisovalerate dehydrogenase E1 component subunit beta: pdhB.
  (S)-3-Methyl-2-oxopentanoic acid <=> [Dihydrolipoyllysine-residue (2-methylpropanoyl)transferase] S-(2-methylbutanoyl)dihydrolipoyllysine. (S)-3-Methyl-2-oxopentanoic acid + Enzyme N6-(lipoyl)lysine <=> [Dihydrolipoyllysine-residue (2-methylpropanoyl)transferase] S-(2-methylbutanoyl)dihydrolipoyllysine + CO2 (R04225, EC 1.2.4.4). Catalysed by 2-oxoisovalerate dehydrogenase E1 component subunit alpha: pdhA; 2-oxoisovalerate dehydrogenase E1 component subunit beta: pdhB.
  (S)-2-Methylbutanoyl-CoA <=> [Dihydrolipoyllysine-residue (2-methylpropanoyl)transferase] S-(2-methylbutanoyl)dihydrolipoyllysine. (S)-2-Methylbutanoyl-CoA + Enzyme N6-(dihydrolipoyl)lysine <=> CoA + [Dihydrolipoyllysine-residue (2-methylpropanoyl)transferase] S-(2-methylbutanoyl)dihydrolipoyllysine (R03174, EC 2.3.1.168). Catalysed by 2-oxoisovalerate dehydrogenase E2 component (dihydrolipoyl transacylase): pdhC.
  D-Fructose 1-phosphate <=> Glycerone phosphate. D-Fructose 1-phosphate <=> Glycerone phosphate + D-Glyceraldehyde (R02568, EC 4.1.2.13). Catalysed by fructose-bisphosphate aldolase, class II: fba.
  beta-D-Glucose <=> beta-D-Glucose 6-phosphate. ATP + beta-D-Glucose <=> ADP + beta-D-Glucose 6-phosphate (R01600, EC 2.7.1.2). Catalysed by glucokinase: BN42_20394.
  beta-D-Glucose <=> beta-D-Glucose 6-phosphate. Polyphosphate + beta-D-Glucose <=> Polyphosphate + beta-D-Glucose 6-phosphate (R02187, EC 2.7.1.63). Catalysed by polyphosphate glucokinase: ppgK.
  CTP <=> CMP. CTP + H2O <=> CMP + Diphosphate (R00515, EC 3.6.1.9, 3.6.1.-). Catalysed by nucleoside triphosphate diphosphatase: BN42_20846; nucleoside triphosphate pyrophosphatase: BN42_41340.
  Cytidine <=> Uridine. Cytidine + H2O <=> Uridine + Ammonia (R01878, EC 3.5.4.5). Catalysed by cytidine deaminase: cdd (BN42_41376).
  CDP <=> CMP. ATP + CMP <=> ADP + CDP (R00512, EC 2.7.4.25). Catalysed by CMP/dCMP kinase: cmk (BN42_21643).
  dCTP <=> dUTP. dCTP + H2O <=> dUTP + Ammonia (R02325, EC 3.5.4.13). Catalysed by dCTP deaminase: dcd (BN42_20051).
  dUDP <=> dUMP. ATP + dUMP <=> ADP + dUDP (R02098, EC 2.7.4.9). Catalysed by dTMP kinase: tmk.
  (S)-5-Amino-3-oxohexanoic acid <=> L-3-Aminobutyryl-CoA. (S)-5-Amino-3-oxohexanoic acid + Acetyl-CoA <=> L-3-Aminobutyryl-CoA + Acetoacetate (R10564, EC 2.3.1.247). Catalysed by 3-keto-5-aminohexanoate cleavage enzyme: BN42_21649.
  D-Proline <=> 1-Pyrroline-2-carboxylate. D-Proline + Oxygen <=> 1-Pyrroline-2-carboxylate + Hydrogen peroxide (R02894, EC 1.4.3.3). Catalysed by D-amino-acid oxidase: aao.
  L-Serine <=> Dehydroalanine. L-Serine <=> Dehydroalanine + H2O (R00590, EC 4.3.1.17). Catalysed by L-serine dehydratase: sdaA.
  L-Serine <=> L-Cysteine. L-Serine + Hydrogen sulfide <=> L-Cysteine + H2O (R00891, EC 4.2.1.22). Catalysed by cystathionine beta-synthase: cbs.
  L-Serine <=> 5,10-Methylenetetrahydromethanopterin. L-Serine + 5,6,7,8-Tetrahydromethanopterin <=> 5,10-Methylenetetrahydromethanopterin + Glycine + H2O (R09099, EC 2.1.2.1). Catalysed by glycine hydroxymethyltransferase: glyA.
